Biosynthesis of secondary metabolites - Cylindrospermopsis raciborskii (part 2 of 3)
KEGG pathway crk01110
Organism: Cylindrospermopsis raciborskii (Prokaryotes > Bacteria > Cyanobacteriota > Cylindrospermopsis)
Projected from a reference pathway through KEGG orthologs, so not all of it need apply to this organism.

Valine/isoleucine biosynthesis, pyruvate => valine / 2-oxobutanoate => isoleucine (module M00019, partly present):
1) Pyruvate <=> (S)-2-Acetolactate. (S)-2-Acetolactate + CO2 <=> 2 Pyruvate (R00226, EC 2.2.1.6). Catalysed by acetolactate synthase I/II/III large subunit: ilvB (L3I90_03975), L3I90_12895; acetolactate synthase I/III small subunit: ilvN (L3I90_00170).
2) (S)-2-Acetolactate <=> 3-Hydroxy-3-methyl-2-oxobutanoic acid (R05071, EC 1.1.1.86). Catalysed by ketol-acid reductoisomerase: ilvC (L3I90_14800).
3) 3-Hydroxy-3-methyl-2-oxobutanoic acid <=> (R)-2,3-Dihydroxy-3-methylbutanoate. (R)-2,3-Dihydroxy-3-methylbutanoate + NADP+ <=> 3-Hydroxy-3-methyl-2-oxobutanoic acid + NADPH + H+ (R04440, EC 1.1.1.86). Catalysed by ketol-acid reductoisomerase: ilvC.
Alternative to steps 2-3: (S)-2-Acetolactate => (R)-2,3-Dihydroxy-3-methylbutanoate. (R)-2,3-Dihydroxy-3-methylbutanoate + NADP+ <=> (S)-2-Acetolactate + NADPH + H+ (R04439, EC 1.1.1.86). Catalysed by ketol-acid reductoisomerase: ilvC.
4) (R)-2,3-Dihydroxy-3-methylbutanoate <=> 3-Methyl-2-oxobutanoic acid. (R)-2,3-Dihydroxy-3-methylbutanoate <=> 3-Methyl-2-oxobutanoic acid + H2O (R04441, EC 4.2.1.9). Catalysed by dihydroxy-acid dehydratase: ilvD (L3I90_01175).
5) 3-Methyl-2-oxobutanoic acid <=> L-Valine. Reaction R01214. No gene is listed for this step.
6) New starting compound: 2-Oxobutanoate <=> (S)-2-Aceto-2-hydroxybutanoate. Pyruvate + 2-Oxobutanoate <=> (S)-2-Aceto-2-hydroxybutanoate + CO2 (R08648, EC 2.2.1.6). Catalysed by acetolactate synthase I/II/III large subunit: ilvB, L3I90_12895; acetolactate synthase I/III small subunit: ilvN.
7) (S)-2-Aceto-2-hydroxybutanoate <=> (R)-3-Hydroxy-3-methyl-2-oxopentanoate (R05069, EC 1.1.1.86). Catalysed by ketol-acid reductoisomerase: ilvC.
8) (R)-3-Hydroxy-3-methyl-2-oxopentanoate <=> (R)-2,3-Dihydroxy-3-methylpentanoate. (R)-2,3-Dihydroxy-3-methylpentanoate + NADP+ <=> (R)-3-Hydroxy-3-methyl-2-oxopentanoate + NADPH + H+ (R05068, EC 1.1.1.86). Catalysed by ketol-acid reductoisomerase: ilvC.
9) (R)-2,3-Dihydroxy-3-methylpentanoate <=> (S)-3-Methyl-2-oxopentanoic acid. (R)-2,3-Dihydroxy-3-methylpentanoate <=> (S)-3-Methyl-2-oxopentanoic acid + H2O (R05070, EC 4.2.1.9). Catalysed by dihydroxy-acid dehydratase: ilvD.
10) (S)-3-Methyl-2-oxopentanoic acid <=> L-Isoleucine. Reaction R02199. No gene is listed for this step.

Riboflavin biosynthesis, plants and bacteria, GTP => riboflavin/FMN/FAD (module M00125, partly present):
1) GTP <=> 2,5-Diamino-6-(5-phospho-D-ribosylamino)pyrimidin-4(3H)-one. GTP + 4 H2O <=> Formate + 2,5-Diamino-6-(5-phospho-D-ribosylamino)pyrimidin-4(3H)-one + 2 Orthophosphate (R00425, EC 3.5.4.25). Catalysed by 3,4-dihydroxy 2-butanone 4-phosphate synthase / GTP cyclohydrolase II: ribA (L3I90_04600).
2) 2,5-Diamino-6-(5-phospho-D-ribosylamino)pyrimidin-4(3H)-one <=> 5-Amino-6-(5'-phosphoribosylamino)uracil. 2,5-Diamino-6-(5-phospho-D-ribosylamino)pyrimidin-4(3H)-one + H2O <=> 5-Amino-6-(5'-phosphoribosylamino)uracil + Ammonia (R03459, EC 3.5.4.26). Catalysed by diaminohydroxyphosphoribosylaminopyrimidine deaminase / 5-amino-6-(5-phosphoribosylamino)uracil reductase: ribD (L3I90_11320).
3) 5-Amino-6-(5'-phosphoribosylamino)uracil <=> 5-Amino-6-(5'-phospho-D-ribitylamino)uracil. 5-Amino-6-(5'-phospho-D-ribitylamino)uracil + NADP+ <=> 5-Amino-6-(5'-phosphoribosylamino)uracil + NADPH + H+ (R03458, EC 1.1.1.193). Catalysed by diaminohydroxyphosphoribosylaminopyrimidine deaminase / 5-amino-6-(5-phosphoribosylamino)uracil reductase: ribD.
4) 5-Amino-6-(5'-phospho-D-ribitylamino)uracil <=> 5-Amino-6-(1-D-ribitylamino)uracil. Reaction R07280. No gene is listed for this step.
5) New starting compound: D-Ribulose 5-phosphate <=> L-3,4-Dihydroxybutan-2-one 4-phosphate. D-Ribulose 5-phosphate <=> L-3,4-Dihydroxybutan-2-one 4-phosphate + Formate (R07281, EC 4.1.99.12). Catalysed by 3,4-dihydroxy 2-butanone 4-phosphate synthase / GTP cyclohydrolase II: ribA.
6) 5-Amino-6-(1-D-ribitylamino)uracil + L-3,4-Dihydroxybutan-2-one 4-phosphate <=> 6,7-Dimethyl-8-(D-ribityl)lumazine. 5-Amino-6-(1-D-ribitylamino)uracil + L-3,4-Dihydroxybutan-2-one 4-phosphate <=> 6,7-Dimethyl-8-(D-ribityl)lumazine + 2 H2O + Orthophosphate (R04457, EC 2.5.1.78). Catalysed by 6,7-dimethyl-8-ribityllumazine synthase: ribH (L3I90_15670).
7) 6,7-Dimethyl-8-(D-ribityl)lumazine <=> Riboflavin. 2 6,7-Dimethyl-8-(D-ribityl)lumazine <=> Riboflavin + 5-Amino-6-(1-D-ribitylamino)uracil (R00066, EC 2.5.1.9). Catalysed by riboflavin synthase: L3I90_00720.
8) Riboflavin <=> FMN. ATP + Riboflavin <=> ADP + FMN (R00549, EC 2.7.1.26). Catalysed by riboflavin kinase / FMN adenylyltransferase: L3I90_03265.
9) FMN <=> FAD. ATP + FMN <=> Diphosphate + FAD (R00161, EC 2.7.7.2). Catalysed by riboflavin kinase / FMN adenylyltransferase: L3I90_03265.

Shikimate pathway, phosphoenolpyruvate + erythrose-4P => chorismate (module M00022, partly present):
1) Phosphoenolpyruvate + D-Erythrose 4-phosphate <=> 2-Dehydro-3-deoxy-D-arabino-heptonate 7-phosphate. Phosphoenolpyruvate + D-Erythrose 4-phosphate + H2O <=> 2-Dehydro-3-deoxy-D-arabino-heptonate 7-phosphate + Orthophosphate (R01826, EC 2.5.1.54). Catalysed by 3-deoxy-7-phosphoheptulonate synthase: L3I90_15395; 3-deoxy-7-phosphoheptulonate synthase: aroF (L3I90_01745).
2) 2-Dehydro-3-deoxy-D-arabino-heptonate 7-phosphate <=> 3-Dehydroquinate. 2-Dehydro-3-deoxy-D-arabino-heptonate 7-phosphate <=> 3-Dehydroquinate + Orthophosphate (R03083, EC 4.2.3.4). Catalysed by 3-dehydroquinate synthase: aroB (L3I90_16820).
3) 3-Dehydroquinate <=> 3-Dehydroshikimate. 3-Dehydroquinate <=> 3-Dehydroshikimate + H2O (R03084, EC 4.2.1.10). Catalysed by 3-dehydroquinate dehydratase II: aroQ (L3I90_12925).
4) 3-Dehydroshikimate <=> Shikimate. Reaction R02413. No gene is listed for this step.
5) Shikimate <=> Shikimate 3-phosphate. ATP + Shikimate <=> ADP + Shikimate 3-phosphate (R02412, EC 2.7.1.71). Catalysed by shikimate kinase: L3I90_03480.
6) Shikimate 3-phosphate <=> 5-O-(1-Carboxyvinyl)-3-phosphoshikimate. Phosphoenolpyruvate + Shikimate 3-phosphate <=> Orthophosphate + 5-O-(1-Carboxyvinyl)-3-phosphoshikimate (R03460, EC 2.5.1.19). Catalysed by 3-phosphoshikimate 1-carboxyvinyltransferase: aroA (L3I90_02845).
7) 5-O-(1-Carboxyvinyl)-3-phosphoshikimate <=> Chorismate. 5-O-(1-Carboxyvinyl)-3-phosphoshikimate <=> Chorismate + Orthophosphate (R01714, EC 4.2.3.5). Catalysed by chorismate synthase: aroC (L3I90_06060).

Phenylalanine biosynthesis, chorismate => phenylpyruvate => phenylalanine (module M00024, partly present):
1) Chorismate <=> Prephenate (R01715, EC 5.4.99.5). Catalysed by chorismate mutase: aroH (L3I90_08630).
2) Prephenate <=> Phenylpyruvate. Prephenate <=> Phenylpyruvate + H2O + CO2 (R01373, EC 4.2.1.51). Catalysed by prephenate dehydratase: pheA (L3I90_16735).
3) Phenylpyruvate <=> L-Phenylalanine. L-Phenylalanine + 2-Oxoglutarate <=> Phenylpyruvate + L-Glutamate (R00694, EC 2.6.1.1, 2.6.1.9). Catalysed by aspartate aminotransferase: L3I90_02180; histidinol-phosphate aminotransferase: L3I90_04140.

Pantothenate biosynthesis, valine/L-aspartate => pantothenate (module M00119, partly present):
1) L-Valine <=> 3-Methyl-2-oxobutanoic acid. Reaction R01214. No gene is listed for this step.
2) 3-Methyl-2-oxobutanoic acid <=> 2-Dehydropantoate. 5,10-Methylenetetrahydrofolate + 3-Methyl-2-oxobutanoic acid + H2O <=> Tetrahydrofolate + 2-Dehydropantoate (R01226, EC 2.1.2.11). Catalysed by 3-methyl-2-oxobutanoate hydroxymethyltransferase: panB (L3I90_07750).
3) 2-Dehydropantoate <=> (R)-Pantoate. Reaction R02472. No gene is listed for this step.
4) New starting compound: L-Aspartate <=> beta-Alanine. L-Aspartate <=> beta-Alanine + CO2 (R00489, EC 4.1.1.11). Catalysed by aspartate 1-decarboxylase: L3I90_10410.
5) (R)-Pantoate + beta-Alanine <=> Pantothenate. ATP + (R)-Pantoate + beta-Alanine <=> AMP + Diphosphate + Pantothenate (R02473, EC 6.3.2.1). Catalysed by pantoate ligase / CMP/dCMP kinase: L3I90_15115.

Trehalose biosynthesis, D-glucose-1P => trehalose (module M00565, partly present):
1) D-Glucose 1-phosphate <=> ADP-glucose. ATP + D-Glucose 1-phosphate <=> Diphosphate + ADP-glucose (R00948, EC 2.7.7.27). Catalysed by glucose-1-phosphate adenylyltransferase: L3I90_04290.
2) ADP-glucose <=> Amylose. ADP-glucose + Amylose <=> ADP + Amylose (R02421, EC 2.4.1.21). Catalysed by starch synthase: glgA (L3I90_09345), glgA (L3I90_11240).
3) Amylose <=> Starch (R02110, EC 2.4.1.18). Catalysed by 1,4-alpha-glucan branching enzyme: glgB (L3I90_12330); 1,4-alpha-glucan branching enzyme: L3I90_06590.
4) Starch <=> Maltodextrin. Reaction R11261. No gene is listed for this step.
5) Maltodextrin <=> 1-alpha-D-[(1->4)-alpha-D-Glucosyl](n-1)-alpha-D-glucopyranoside. Reaction R01824. No gene is listed for this step.
6) 1-alpha-D-[(1->4)-alpha-D-Glucosyl](n-1)-alpha-D-glucopyranoside <=> alpha,alpha-Trehalose. Reaction R11256. No gene is listed for this step.

Further reactions:
Delta7-Avenasterol <=> 5-Dehydroavenasterol. Delta7-Avenasterol + 2 Ferrocytochrome b5 + Oxygen + 2 H+ <=> 5-Dehydroavenasterol + 2 Ferricytochrome b5 + 2 H2O (R07486, EC 1.14.19.20). Catalysed by Delta7-sterol 5-desaturase: L3I90_11930.
Episterol <=> 5-Dehydroepisterol. Episterol + 2 Ferrocytochrome b5 + Oxygen + 2 H+ <=> 5-Dehydroepisterol + 2 Ferricytochrome b5 + 2 H2O (R07491, EC 1.14.19.20). Catalysed by Delta7-sterol 5-desaturase: L3I90_11930.
trans,trans-Farnesyl diphosphate <=> Presqualene diphosphate. 2 trans,trans-Farnesyl diphosphate <=> Diphosphate + Presqualene diphosphate (R00702, EC 2.5.1.21). Catalysed by farnesyl-diphosphate farnesyltransferase: L3I90_15020.
Presqualene diphosphate <=> Squalene. Presqualene diphosphate + NADPH + H+ <=> Diphosphate + Squalene + NADP+ (R02872, EC 2.5.1.21). Catalysed by farnesyl-diphosphate farnesyltransferase: L3I90_15020.
trans-Anhydromevalonate 5-phosphate <=> Isopentenyl phosphate. trans-Anhydromevalonate 5-phosphate <=> Isopentenyl phosphate + CO2 (R12895, EC 4.1.1.126). Catalysed by flavin prenyltransferase: L3I90_14685.
D-Ribulose 1,5-bisphosphate <=> 2-Phosphoglycolate + 3-Phospho-D-glycerate. D-Ribulose 1,5-bisphosphate + Oxygen <=> 3-Phospho-D-glycerate + 2-Phosphoglycolate (R03140, EC 4.1.1.39). Catalysed by ribulose-bisphosphate carboxylase large chain: L3I90_07745; ribulose-bisphosphate carboxylase small chain: L3I90_07735.
2-Phosphoglycolate <=> Glycolate. 2-Phosphoglycolate + H2O <=> Glycolate + Orthophosphate (R01334, EC 3.1.3.18). Catalysed by phosphoglycolate phosphatase: L3I90_06925, L3I90_14575.
Glycolate + Oxygen <=> Glyoxylate + Hydrogen peroxide (R00475, EC 1.1.3.15). Catalysed by glycolate dehydrogenase FAD-linked subunit: glcD (L3I90_14485); glycolate dehydrogenase FAD-binding subunit: L3I90_12505; glycolate dehydrogenase iron-sulfur subunit: L3I90_12510.
Glycine <=> L-Serine. 5,10-Methylenetetrahydrofolate + Glycine + H2O <=> Tetrahydrofolate + L-Serine (R00945, EC 2.1.2.1). Catalysed by glycine hydroxymethyltransferase: L3I90_06395.
D-Glycerate <=> 3-Phospho-D-glycerate. ATP + D-Glycerate <=> ADP + 3-Phospho-D-glycerate (R01514, EC 2.7.1.31). Catalysed by D-glycerate 3-kinase: L3I90_14280.
Glycine <=> Ammonia. Glycine + Tetrahydrofolate + NAD+ <=> 5,10-Methylenetetrahydrofolate + Ammonia + CO2 + NADH + H+ (R01221, EC 1.4.1.27). Catalysed by glycine cleavage system P protein (glycine dehydrogenase): gcvP (L3I90_15650); dihydrolipoyl dehydrogenase: lpdA (L3I90_09710); glycine cleavage system T protein (aminomethyltransferase): gcvT (L3I90_16780); glycine cleavage system H protein: gcvH (L3I90_16785).
Chorismate <=> 4-Hydroxybenzoate. 4-Hydroxybenzoate + Pyruvate <=> Chorismate (R01302, EC 4.1.3.40). Catalysed by chorismate lyase: L3I90_02460.
4-Hydroxybenzoate + all-trans-Polyprenyl diphosphate <=> 4-Hydroxy-3-polyprenylbenzoate. all-trans-Polyprenyl diphosphate + 4-Hydroxybenzoate <=> 4-Hydroxy-3-polyprenylbenzoate + Diphosphate (R05000, EC 2.5.1.39). Catalysed by 4-hydroxybenzoate polyprenyltransferase: L3I90_12965.
4-Hydroxy-3-polyprenylbenzoate <=> 2-Polyprenylphenol. 2-Polyprenylphenol + CO2 <=> 4-Hydroxy-3-polyprenylbenzoate (R04985, EC 4.1.1.98). Catalysed by 4-hydroxy-3-polyprenylbenzoate decarboxylase: L3I90_01265; flavin prenyltransferase: L3I90_14685.
2-Polyprenyl-6-methoxyphenol <=> 2-Methoxy-6-all-trans-polyprenyl-1,4-benzoquinol. 2-Polyprenyl-6-methoxyphenol + Oxygen <=> 2-Methoxy-6-all-trans-polyprenyl-1,4-benzoquinol + H2O (R12658, EC 1.14.13.-). Catalysed by 2-octaprenyl-6-methoxyphenol hydroxylase: L3I90_10470.
D-Fructose 6-phosphate <=> D-Mannose 6-phosphate. D-Mannose 6-phosphate <=> D-Fructose 6-phosphate (R00772, EC 5.3.1.8). Catalysed by mannose-6-phosphate isomerase: L3I90_16425.
D-Mannose 6-phosphate <=> D-Mannose 1-phosphate (R01818, EC 5.4.2.8). Catalysed by mannose-1-phosphate guanylyltransferase / phosphomannomutase: L3I90_13385.
D-Mannose 1-phosphate <=> GDP-mannose. GTP + D-Mannose 1-phosphate <=> Diphosphate + GDP-mannose (R00885, EC 2.7.7.13). Catalysed by mannose-1-phosphate guanylyltransferase: L3I90_03515; mannose-1-phosphate guanylyltransferase: L3I90_11140; mannose-1-phosphate guanylyltransferase / phosphomannomutase: L3I90_13385.
Uroporphyrinogen III <=> Precorrin 2. 2 S-Adenosyl-L-methionine + Uroporphyrinogen III <=> 2 S-Adenosyl-L-homocysteine + Precorrin 2 (R03194, EC 2.1.1.107). Catalysed by uroporphyrin-III C-methyltransferase: cobA (L3I90_11365); uroporphyrinogen III methyltransferase / synthase: L3I90_10960.
Anthraniloyl-CoA <=> 2-Methylquinolin-4-ol. Anthraniloyl-CoA + 2 Malonyl-CoA <=> 2-Methylquinolin-4-ol + 3 CO2 + 3 CoA (R12049, EC 2.3.1.-). Catalysed by acyl carrier protein: acpP (L3I90_09410).
Indoleglycerol phosphate <=> Indole. Indoleglycerol phosphate <=> Indole + D-Glyceraldehyde 3-phosphate (R02340, EC 4.2.1.20). Catalysed by tryptophan synthase alpha chain: trpA; tryptophan synthase beta chain: trpB.
L-Methionine <=> S-Adenosyl-L-methionine. Orthophosphate + Diphosphate + S-Adenosyl-L-methionine <=> ATP + L-Methionine + H2O (R00177, EC 2.5.1.6). Catalysed by S-adenosylmethionine synthetase: metK (L3I90_00985).
L-4-Hydroxyphenylglycine + L-Arginine + L-Serine <=> Nocardicin G. 5 ATP + 3 L-4-Hydroxyphenylglycine + L-Arginine + L-Serine + H2O <=> 5 AMP + 5 Diphosphate + Nocardicin G + L-4-Hydroxyphenylglycyl-L-arginine (R10880). Catalysed by MbtH protein: L3I90_08790.
Acetyl-CoA + Oxaloacetate <=> Citrate. Citrate + CoA <=> Acetyl-CoA + H2O + Oxaloacetate (R00351, EC 2.3.3.1). Catalysed by citrate synthase: L3I90_01630.
Citrate <=> cis-Aconitate. Citrate <=> cis-Aconitate + H2O (R01325, EC 4.2.1.3). Catalysed by aconitate hydratase 2 / 2-methylisocitrate dehydratase: acnB (L3I90_07600).
cis-Aconitate <=> Isocitrate. Isocitrate <=> cis-Aconitate + H2O (R01900, EC 4.2.1.3). Catalysed by aconitate hydratase 2 / 2-methylisocitrate dehydratase: acnB.
L-Arogenate <=> L-Tyrosine. L-Arogenate + NADP+ <=> L-Tyrosine + CO2 + NADPH + H+ (R00733, EC 1.3.1.78). Catalysed by arogenate dehydrogenase (NADP+): L3I90_12310.
L-Arogenate <=> L-Phenylalanine. L-Arogenate <=> L-Phenylalanine + H2O + CO2 (R00691, EC 4.2.1.51). Catalysed by prephenate dehydratase: pheA.
L-Histidine => Hercynine. L-Histidine + 3 S-Adenosyl-L-methionine + H+ <=> Hercynine + 3 S-Adenosyl-L-homocysteine (R01169, EC 2.1.1.44). Catalysed by L-histidine Nalpha-methyltransferase: egtD (L3I90_09895).
trans,trans-Farnesyl diphosphate <=> di-trans,poly-cis-Undecaprenyl diphosphate. trans,trans-Farnesyl diphosphate + 8 Isopentenyl diphosphate <=> di-trans,poly-cis-Undecaprenyl diphosphate + 8 Diphosphate (R06447, EC 2.5.1.31). Catalysed by undecaprenyl diphosphate synthase: L3I90_11210.
Acyl-carrier protein + Malonyl-CoA <=> Malonyl-[acyl-carrier protein]. Malonyl-CoA + Acyl-carrier protein <=> CoA + Malonyl-[acyl-carrier protein] (R01626, EC 2.3.1.39). Catalysed by [acyl-carrier-protein] S-malonyltransferase: fabD (L3I90_14640).
Acetyl-CoA <=> Malonyl-CoA. ATP + Acetyl-CoA + HCO3- <=> ADP + Orthophosphate + Malonyl-CoA (R00742, EC 6.4.1.2). Catalysed by acetyl-CoA carboxylase, biotin carboxylase subunit: accC (L3I90_05845); acetyl-CoA carboxylase carboxyl transferase subunit alpha: L3I90_01355; acetyl-CoA carboxylase carboxyl transferase subunit beta: accD (L3I90_02895); acetyl-CoA carboxylase biotin carboxyl carrier protein: accB (L3I90_13845).
Acetaldehyde <=> Acetate. Acetaldehyde + NAD+ + H2O <=> Acetate + NADH + H+ (R00710, EC 1.2.1.3). Catalysed by aldehyde dehydrogenase (NAD+): L3I90_03375.
Acetate <=> Acetyl-CoA. ATP + Acetate + CoA <=> AMP + Diphosphate + Acetyl-CoA (R00235, EC 6.2.1.1). Catalysed by acetyl-CoA synthetase: acs (L3I90_10580).
Malonyl-CoA <=> Dodecanoyl-[acyl-carrier protein]. Malonyl-CoA + Acetyl-CoA <=> Dodecanoyl-[acyl-carrier protein] (R11671). Catalysed by 3-oxoacyl-[acyl-carrier protein] reductase: fabG (L3I90_06775), L3I90_08795; enoyl-[acyl-carrier protein] reductase I: fabI (L3I90_07280); [acyl-carrier-protein] S-malonyltransferase: fabD.
L-Aspartate <=> Oxaloacetate. L-Aspartate + 2-Oxoglutarate <=> Oxaloacetate + L-Glutamate (R00355, EC 2.6.1.1). Catalysed by aspartate aminotransferase: L3I90_02180.
Phosphoenolpyruvate + Glycerone <=> Pyruvate + Glycerone phosphate (R01012, EC 2.7.1.121). Catalysed by phosphoenolpyruvate---glycerone phosphotransferase subunit DhaK: dhaK (L3I90_12305).
Pyruvate <=> Phosphoenolpyruvate. ATP + Pyruvate + H2O <=> AMP + Phosphoenolpyruvate + Orthophosphate (R00199, EC 2.7.9.2). Catalysed by pyruvate, water dikinase: L3I90_00555, L3I90_04470, ppsA (L3I90_15340).
Pyruvate <=> Phosphoenolpyruvate. ATP + Pyruvate <=> ADP + Phosphoenolpyruvate (R00200, EC 2.7.1.40). Catalysed by pyruvate kinase: pyk (L3I90_07250), L3I90_07540, pyk (L3I90_10565).
Pyruvate <=> Acetyl-CoA. Pyruvate + CoA + NAD+ <=> Acetyl-CoA + CO2 + NADH + H+ (R00209, EC 1.2.1.104). Catalysed by pyruvate dehydrogenase E1 component subunit alpha: pdhA (L3I90_15375); pyruvate dehydrogenase E1 component subunit beta: L3I90_15420; dihydrolipoyl dehydrogenase: lpdA; pyruvate dehydrogenase E2 component (dihydrolipoyllysine-residue acetyltransferase): L3I90_12765.
Pyruvate <=> Acetyl-CoA. 2 Reduced ferredoxin + Acetyl-CoA + CO2 + 2 H+ <=> 2 Oxidized ferredoxin + Pyruvate + CoA (R01196, EC 1.2.7.1). Catalysed by pyruvate-ferredoxin/flavodoxin oxidoreductase: nifJ (L3I90_06685), nifJ (L3I90_15320).
4-Coumarate <=> 4-Hydroxystyrene. 4-Coumarate <=> 4-Hydroxystyrene + CO2 (R02952, EC 4.1.1.102). Catalysed by flavin prenyltransferase: L3I90_14685.
L-Tyrosine <=> 3-(4-Hydroxyphenyl)pyruvate. L-Tyrosine + 2-Oxoglutarate <=> 3-(4-Hydroxyphenyl)pyruvate + L-Glutamate (R00734, EC 2.6.1.1, 2.6.1.9). Catalysed by aspartate aminotransferase: L3I90_02180; histidinol-phosphate aminotransferase: L3I90_04140.
Geranylgeranyl diphosphate <=> Phytyl diphosphate. Geranylgeranyl diphosphate + 3 H+ + 3 NADPH <=> Phytyl diphosphate + 3 NADP+ (R02063, EC 1.3.1.83). Catalysed by geranylgeranyl diphosphate/geranylgeranyl-bacteriochlorophyllide a reductase: chlP (L3I90_00445).
Geranylgeranyl diphosphate <=> all-trans-Nonaprenyl diphosphate. Geranylgeranyl diphosphate + 5 Isopentenyl diphosphate <=> all-trans-Nonaprenyl diphosphate + 5 Diphosphate (R09251, EC 2.5.1.85). Catalysed by all-trans-nonaprenyl-diphosphate synthase: sds (L3I90_06785).
Dimethylallyl diphosphate <=> tRNA containing 6-isopentenyladenosine. Dimethylallyl diphosphate + tRNA adenine <=> Diphosphate + tRNA containing 6-isopentenyladenosine (R01122, EC 2.5.1.75). Catalysed by tRNA dimethylallyltransferase: miaA (L3I90_08600).
Dimethylallyl diphosphate <=> 1-Hydroxy-2-methyl-2-butenyl 4-diphosphate. Dimethylallyl diphosphate + 2 Oxidized ferredoxin + H2O <=> 1-Hydroxy-2-methyl-2-butenyl 4-diphosphate + 2 Reduced ferredoxin + 2 H+ (R08210, EC 1.17.7.4). Catalysed by 4-hydroxy-3-methylbut-2-en-1-yl diphosphate reductase: L3I90_10510.
L-Valine <=> 3-Methyl-2-oxobutanoic acid. L-Valine + Pyruvate <=> 3-Methyl-2-oxobutanoic acid + L-Alanine (R01215, EC 2.6.1.66). Catalysed by valine--pyruvate aminotransferase: L3I90_01580.
L-Valine <=> 3-Methyl-2-oxobutanoic acid. L-Valine + H2O + NAD+ <=> 3-Methyl-2-oxobutanoic acid + Ammonia + NADH + H+ (R01434, EC 1.4.1.9). Catalysed by leucine dehydrogenase: L3I90_01715.
L-Isoleucine <=> (S)-3-Methyl-2-oxopentanoic acid. L-Isoleucine + NAD+ + H2O <=> (S)-3-Methyl-2-oxopentanoic acid + Ammonia + NADH + H+ (R02196, EC 1.4.1.9). Catalysed by leucine dehydrogenase: L3I90_01715.
2-Oxoglutarate <=> Succinyl-CoA. 2-Oxoglutarate + CoA + NAD+ <=> Succinyl-CoA + CO2 + NADH + H+ (R08549, EC 1.2.1.105). Catalysed by dihydrolipoyl dehydrogenase: lpdA.
L-Glutamate <=> L-Glutamyl 5-phosphate. ATP + L-Glutamate <=> ADP + L-Glutamyl 5-phosphate (R00239, EC 2.7.2.11). Catalysed by glutamate 5-kinase: proB (L3I90_12935).
L-Glutamate <=> N-Acetyl-L-glutamate. Acetyl-CoA + L-Glutamate <=> CoA + N-Acetyl-L-glutamate (R00259, EC 2.3.1.1). Catalysed by glutamate N-acetyltransferase / amino-acid N-acetyltransferase: argJ (L3I90_12500).
N-Acetyl-L-glutamate <=> N-Acetyl-L-glutamate 5-phosphate. ATP + N-Acetyl-L-glutamate <=> ADP + N-Acetyl-L-glutamate 5-phosphate (R02649, EC 2.7.2.8). Catalysed by acetylglutamate kinase: argB (L3I90_03485).
Uroporphyrinogen I <=> Coproporphyrinogen I. Uroporphyrinogen I <=> Coproporphyrinogen I + 4 CO2 (R04972, EC 4.1.1.37). Catalysed by uroporphyrinogen decarboxylase: hemE.
Protoporphyrin <=> Magnesium protoporphyrin. ATP + Protoporphyrin + Magnesium cation + H2O <=> ADP + Orthophosphate + Magnesium protoporphyrin + 2 H+ (R03877, EC 6.6.1.1). Catalysed by magnesium chelatase subunit H: bchH (L3I90_01210), L3I90_04895; magnesium chelatase subunit D: bchD (L3I90_04165); magnesium chelatase subunit I: bchI (L3I90_15365).
Magnesium protoporphyrin <=> Magnesium protoporphyrin monomethyl ester. S-Adenosyl-L-methionine + Magnesium protoporphyrin <=> S-Adenosyl-L-homocysteine + Magnesium protoporphyrin monomethyl ester (R04237, EC 2.1.1.11). Catalysed by magnesium-protoporphyrin O-methyltransferase: bchM (L3I90_09855).
Magnesium protoporphyrin monomethyl ester <=> 13(1)-Hydroxy-magnesium-protoporphyrin IX 13-monomethyl ester. Magnesium protoporphyrin monomethyl ester + NADPH + H+ + Oxygen <=> 13(1)-Hydroxy-magnesium-protoporphyrin IX 13-monomethyl ester + NADP+ + H2O (R06265, EC 1.14.13.81). Catalysed by magnesium-protoporphyrin IX monomethyl ester (oxidative) cyclase: acsF (L3I90_01240).
13(1)-Hydroxy-magnesium-protoporphyrin IX 13-monomethyl ester <=> 13(1)-Oxo-magnesium-protoporphyrin IX 13-monomethyl ester. 13(1)-Hydroxy-magnesium-protoporphyrin IX 13-monomethyl ester + NADPH + H+ + Oxygen <=> 13(1)-Oxo-magnesium-protoporphyrin IX 13-monomethyl ester + NADP+ + 2 H2O (R06266, EC 1.14.13.81). Catalysed by magnesium-protoporphyrin IX monomethyl ester (oxidative) cyclase: acsF.
13(1)-Oxo-magnesium-protoporphyrin IX 13-monomethyl ester <=> Divinylprotochlorophyllide. 13(1)-Oxo-magnesium-protoporphyrin IX 13-monomethyl ester + NADPH + H+ + Oxygen <=> Divinylprotochlorophyllide + NADP+ + 2 H2O (R06267, EC 1.14.13.81). Catalysed by magnesium-protoporphyrin IX monomethyl ester (oxidative) cyclase: acsF.
13(1)-Oxo-magnesium-protoporphyrin IX 13-monomethyl ester <=> Divinylprotochlorophyllide. 13(1)-Oxo-magnesium-protoporphyrin IX 13-monomethyl ester + S-Adenosyl-L-methionine <=> Divinylprotochlorophyllide + 5'-Deoxyadenosine + L-Methionine (R06270, EC 1.21.98.3). Catalysed by anaerobic magnesium-protoporphyrin IX monomethyl ester cyclase: bchE (L3I90_08955).
13(1)-Hydroxy-magnesium-protoporphyrin IX 13-monomethyl ester <=> 13(1)-Oxo-magnesium-protoporphyrin IX 13-monomethyl ester. 13(1)-Hydroxy-magnesium-protoporphyrin IX 13-monomethyl ester + S-Adenosyl-L-methionine <=> 13(1)-Oxo-magnesium-protoporphyrin IX 13-monomethyl ester + 5'-Deoxyadenosine + L-Methionine (R06269, EC 1.21.98.3). Catalysed by anaerobic magnesium-protoporphyrin IX monomethyl ester cyclase: bchE.
Magnesium protoporphyrin monomethyl ester <=> 13(1)-Hydroxy-magnesium-protoporphyrin IX 13-monomethyl ester. Magnesium protoporphyrin monomethyl ester + S-Adenosyl-L-methionine + H2O <=> 13(1)-Hydroxy-magnesium-protoporphyrin IX 13-monomethyl ester + 5'-Deoxyadenosine + L-Methionine (R06268, EC 1.21.98.3). Catalysed by anaerobic magnesium-protoporphyrin IX monomethyl ester cyclase: bchE.
Biliverdin <=> (3Z)-Phycocyanobilin. Biliverdin + 4 Reduced ferredoxin <=> (3Z)-Phycocyanobilin + 4 Oxidized ferredoxin (R05817, EC 1.3.7.5). Catalysed by phycocyanobilin:ferredoxin oxidoreductase: L3I90_14255.
Heme <=> Heme O. Heme + H2O + trans,trans-Farnesyl diphosphate <=> Heme O + Diphosphate (R07411, EC 2.5.1.141). Catalysed by heme o synthase: L3I90_15925.
Heme O <=> Heme A. Heme O + H2O + 2 Acceptor <=> Heme A + 2 Reduced acceptor (R07412, EC 1.17.99.9). Catalysed by heme a synthase: L3I90_15920.
